Bacterial secretion system - Endosymbiont of Bathymodiolus septemdierum
KEGG pathway ebh03070
Organism: Endosymbiont of Bathymodiolus septemdierum (Prokaryotes > Bacteria > other Gammaproteobacteria > unclassified Gammaproteobacteria)
The steps and any description are KEGG's general ones. This genome's genes are matched to them by orthology.
Class: Environmental Information Processing > Membrane transport

[Genes]
* secA (BSEPE_0017): preprotein translocase subunit SecA [K03070; EC 7.4.2.8]
* secD (BSEPE_0135): preprotein translocase subunit SecD [K03072]
* secE (BSEPE_0432): preprotein translocase subunit SecE [K03073]
* secF (BSEPE_0136): preprotein translocase subunit SecF [K03074]
* secG (BSEPE_1521): preprotein translocase subunit SecG [K03075]
* secY (BSEPE_0292): preprotein translocase subunit SecY [K03076]
* sRP5 (BSEPE_0806): signal recognition particle subunit SRP54 [K03106; EC 3.6.5.4]
* ftsY (BSEPE_1141): fused signal recognition particle receptor [K03110]
* tatA (BSEPE_0409): sec-independent protein translocase protein TatA [K03116]
* tatB (BSEPE_0408): sec-independent protein translocase protein TatB [K03117]
* tatC (BSEPE_0407): sec-independent protein translocase protein TatC [K03118]
* yajC (BSEPE_0134): preprotein translocase subunit YajC [K03210]
* yidC (BSEPE_1493): YidC/Oxa1 family membrane protein insertase [K03217]
